One subsystem of model_Lplantarum_sampler (BioSystemsUM/merlinv4_paper), a genome-scale metabolic model of Lactiplantibacillus plantarum WCFS1: 3 reactions and 2 genes.

1. cis-3-Chloro-2-propene-1-ol + NAD+ <=> cis-3-Chloroallyl aldehyde + NADH + H+, EC 1.1.1.1
   cis-3-Chloro-2-propene-1-ol + NAD+ <-> H+ + NADH + cis-3-Chloroallyl aldehyde  (inside)
   Genes: lp_3662 or lp_0329
   KEGG R05234

2. trans-3-Chloro-2-propene-1-ol + NAD+ <=> trans-3-Chloroallyl aldehyde + NADH + H+, EC 1.1.1.1
   trans-3-Chloro-2-propene-1-ol + NAD+ <-> H+ + trans-3-Chloroallyl aldehyde + NADH  (inside)
   Genes: lp_3662 or lp_0329
   KEGG R05233

3. Trichloroethanol <=> Chloral
   Trichloroethanol <-> Chloral  (inside)
   KEGG R09149

Genes: lp_3662, lp_0329

Subsystem: Chloroalkane and chloroalkene degradation